Gluconeogenesis in Yarrowia lipolytica (part 2 of 2)
Subsystem of v4.1.2 (JBiaggi/GECKO), a genome-scale metabolic model of Yarrowia lipolytica. It holds 185 reactions and 49 genes.

92. aldehyde dehydrogenase (isobutyl alcohol, NAD) (y000183_EXP_3), EC 1.1.1.1
   0.00626569 prot_Q6C7T0 [cytoplasm] + H+ [mitochondrion] + isobutyraldehyde [mitochondrion] + NADH [mitochondrion] -> isobutanol [mitochondrion] + NAD [mitochondrion]
   Genes: YALI0D25630g
   Evidence: PMID 12499363
   Note: Reaction included due to orthology with S. cerevisiae gene, added by getModelFromHomology

93. aldehyde dehydrogenase (isobutyl alcohol, NAD) (y000183_EXP_4), EC 1.1.1.1
   0.00633759 prot_Q6C6P0 [cytoplasm] + H+ [mitochondrion] + isobutyraldehyde [mitochondrion] + NADH [mitochondrion] -> isobutanol [mitochondrion] + NAD [mitochondrion]
   Genes: YALI0E07766g
   Evidence: PMID 12499363
   Note: Reaction included due to orthology with S. cerevisiae gene, added by getModelFromHomology

94. aldehyde dehydrogenase (isobutyl alcohol, NAD) (y000183_EXP_5), EC 1.1.1.1
   0.00629725 prot_F2Z678 [cytoplasm] + H+ [mitochondrion] + isobutyraldehyde [mitochondrion] + NADH [mitochondrion] -> isobutanol [mitochondrion] + NAD [mitochondrion]
   Genes: YALI0E17787g
   Evidence: PMID 12499363
   Note: Reaction included due to orthology with S. cerevisiae gene, added by getModelFromHomology

95. aldehyde dehydrogenase (phenylacetaldehyde, NAD) (y000185_EXP_1), EC 1.2.1.3
   0.265773 prot_Q6CD79 + H2O + NAD + phenylacetaldehyde -> 2 H+ + NADH + phenylacetic acid  (cytoplasm)
   Genes: YALI0C03025g
   Evidence: PMID 8801420
   KEGG R02536
   Note: Reaction included due to bidirectional BLAST with S. cerevisiae gene, added by getModelFromHomology

96. aldehyde dehydrogenase (phenylacetaldehyde, NAD) (y000185_EXP_2), EC 1.2.1.3
   0.295583 prot_Q6C9V7 + H2O + NAD + phenylacetaldehyde -> 2 H+ + NADH + phenylacetic acid  (cytoplasm)
   Genes: YALI0D07942g
   Evidence: PMID 8801420
   KEGG R02536
   Note: Reaction included due to bidirectional BLAST with S. cerevisiae gene, added by getModelFromHomology

97. aldehyde dehydrogenase (phenylacetaldehyde, NAD) (y000185_EXP_3), EC 1.2.1.3
   0.314017 prot_Q6C7J6 + H2O + NAD + phenylacetaldehyde -> 2 H+ + NADH + phenylacetic acid  (cytoplasm)
   Genes: YALI0E00264g
   Evidence: PMID 8801420
   KEGG R02536
   Note: Reaction included due to bidirectional BLAST with S. cerevisiae gene, added by getModelFromHomology

98. aldehyde dehydrogenase (phenylacetaldehyde, NAD) (y000185_EXP_4), EC 1.2.1.3
   0.311533 prot_Q6C2W9 + H2O + NAD + phenylacetaldehyde -> 2 H+ + NADH + phenylacetic acid  (cytoplasm)
   Genes: YALI0F04444g
   Evidence: PMID 8801420
   KEGG R02536
   Note: Reaction included due to bidirectional BLAST with S. cerevisiae gene, added by getModelFromHomology

99. aldehyde dehydrogenase (tryptophol, NAD) (y000187_EXP_1), EC 1.1.1.1
   0.00624241 prot_Q6CGX5 [cytoplasm] + H+ [mitochondrion] + indol-3-ylacetaldehyde [mitochondrion] + NADH [mitochondrion] -> NAD [mitochondrion] + tryptophol [mitochondrion]
   Genes: YALI0A15147g
   Evidence: PMID 12499363
   KEGG R02679
   Note: Reaction included due to orthology with S. cerevisiae gene, added by getModelFromHomology

100. aldehyde dehydrogenase (tryptophol, NAD) (y000187_EXP_2), EC 1.1.1.1
   0.00625338 prot_Q6CGT5 [cytoplasm] + H+ [mitochondrion] + indol-3-ylacetaldehyde [mitochondrion] + NADH [mitochondrion] -> NAD [mitochondrion] + tryptophol [mitochondrion]
   Genes: YALI0A16379g
   Evidence: PMID 12499363
   KEGG R02679
   Note: Reaction included due to orthology with S. cerevisiae gene, added by getModelFromHomology

101. aldehyde dehydrogenase (tryptophol, NAD) (y000187_EXP_3), EC 1.1.1.1
   0.00626569 prot_Q6C7T0 [cytoplasm] + H+ [mitochondrion] + indol-3-ylacetaldehyde [mitochondrion] + NADH [mitochondrion] -> NAD [mitochondrion] + tryptophol [mitochondrion]
   Genes: YALI0D25630g
   Evidence: PMID 12499363
   KEGG R02679
   Note: Reaction included due to orthology with S. cerevisiae gene, added by getModelFromHomology

102. aldehyde dehydrogenase (tryptophol, NAD) (y000187_EXP_4), EC 1.1.1.1
   0.00633759 prot_Q6C6P0 [cytoplasm] + H+ [mitochondrion] + indol-3-ylacetaldehyde [mitochondrion] + NADH [mitochondrion] -> NAD [mitochondrion] + tryptophol [mitochondrion]
   Genes: YALI0E07766g
   Evidence: PMID 12499363
   KEGG R02679
   Note: Reaction included due to orthology with S. cerevisiae gene, added by getModelFromHomology

103. aldehyde dehydrogenase (tryptophol, NAD) (y000187_EXP_5), EC 1.1.1.1
   0.00629725 prot_F2Z678 [cytoplasm] + H+ [mitochondrion] + indol-3-ylacetaldehyde [mitochondrion] + NADH [mitochondrion] -> NAD [mitochondrion] + tryptophol [mitochondrion]
   Genes: YALI0E17787g
   Evidence: PMID 12499363
   KEGG R02679
   Note: Reaction included due to orthology with S. cerevisiae gene, added by getModelFromHomology

104. Aminobutyraldehyde dehydrogenase (y000201_EXP_1), EC 1.2.1.5
   0.471204 prot_Q6CD79 [cytoplasm] + 4-aminobutanal [mitochondrion] + H2O [mitochondrion] + NAD [mitochondrion] -> gamma-aminobutyrate [mitochondrion] + 2 H+ [mitochondrion] + NADH [mitochondrion]
   Genes: YALI0C03025g
   KEGG R02549

105. Aminobutyraldehyde dehydrogenase (y000201_EXP_2), EC 1.2.1.5
   1.49805 prot_Q6C9V7 [cytoplasm] + 4-aminobutanal [mitochondrion] + H2O [mitochondrion] + NAD [mitochondrion] -> gamma-aminobutyrate [mitochondrion] + 2 H+ [mitochondrion] + NADH [mitochondrion]
   Genes: YALI0D07942g
   KEGG R02549

106. Aminobutyraldehyde dehydrogenase (y000201_EXP_3), EC 1.2.1.5
   4.99168 prot_Q6C7J6 [cytoplasm] + 4-aminobutanal [mitochondrion] + H2O [mitochondrion] + NAD [mitochondrion] -> gamma-aminobutyrate [mitochondrion] + 2 H+ [mitochondrion] + NADH [mitochondrion]
   Genes: YALI0E00264g
   KEGG R02549

107. Aminobutyraldehyde dehydrogenase (y000201_EXP_4), EC 1.2.1.5
   1.03007 prot_Q6C2W9 [cytoplasm] + 4-aminobutanal [mitochondrion] + H2O [mitochondrion] + NAD [mitochondrion] -> gamma-aminobutyrate [mitochondrion] + 2 H+ [mitochondrion] + NADH [mitochondrion]
   Genes: YALI0F04444g
   KEGG R02549

108. formaldehyde dehydrogenase (y000443), EC 1.1.1.-, 1.1.1.1, 1.1.1.284
   0.467364 prot_Q6C297 + formaldehyde + glutathione + NAD -> H+ + NADH + S-formylglutathione  (cytoplasm)
   Genes: YALI0F09603g
   Note: Reaction included due to orthology and bidirectional BLAST with S. cerevisiae gene, added by getModelFromHomology

109. glycine cleavage system (y000501), EC 1.4.4.2, 1.8.1.4, 2.1.2.10
   3.34138 prot_Q6C340 [cytoplasm] + 1.44593 prot_Q6C7J7 [cytoplasm] + 4.03215 prot_Q6C8C6 [cytoplasm] + 8.24963 prot_Q6CHE0 [cytoplasm] + L-glycine [mitochondrion] + NAD [mitochondrion] + THF [mitochondrion] -> 5,10-methylenetetrahydrofolate [mitochondrion] + ammonium [mitochondrion] + CO2 [mitochondrion] + NADH [mitochondrion]
   Genes: YALI0E00242g and YALI0F02849g and YALI0D20768g and YALI0A09856g
   Note: Reaction included due to orthology and bidirectional BLAST with S. cerevisiae gene, added by getModelFromHomology, manual curated grRules

110. hexokinase (D-fructose:ATP) (y000533), EC 2.7.1.1
   0.26384 prot_F2Z672 + ATP + D-fructose -> ADP + D-fructose 6-phosphate + H+  (cytoplasm)
   Genes: YALI0B22308g
   KEGG R00760
   Note: Reaction included due to bidirectional BLAST with S. cerevisiae gene, added by getModelFromHomology

111. glucose-6-phosphate isomerase (reversible) (y000467_REV), EC 5.3.1.9
   0.0264714 prot_Q6C2I1 + D-fructose 6-phosphate -> D-glucose 6-phosphate  (cytoplasm)
   Genes: YALI0F07711g
   Evidence: PMID 8435847
   KEGG R00771
   Note: Reaction included due to orthology and bidirectional BLAST with S. cerevisiae gene, added by getModelFromHomology

112. glucose-6-phosphate isomerase (y000467), EC 5.3.1.9
   0.00622293 prot_Q6C2I1 + D-glucose 6-phosphate -> D-fructose 6-phosphate  (cytoplasm)
   Genes: YALI0F07711g
   Evidence: PMID 8435847
   KEGG R00771
   Note: Reaction included due to orthology and bidirectional BLAST with S. cerevisiae gene, added by getModelFromHomology

113. phosphofructokinase (y000886), EC 2.7.1.11
   0.0807291 prot_P59680 + ATP + D-fructose 6-phosphate -> ADP + D-fructose 1,6-bisphosphate + H+  (cytoplasm)
   Genes: YALI0D16357g and YALI0D16357g
   Evidence: PMID 3007939
   KEGG R00756
   Note: Reaction included due to bidirectional BLAST with S. cerevisiae gene, added by getModelFromHomology

114. fructose-bisphosphatase (y000449), EC 3.1.3.11
   2.08039 prot_Q6CGV1 + D-fructose 1,6-bisphosphate + H2O -> D-fructose 6-phosphate + phosphate  (cytoplasm)
   Genes: YALI0A15972g
   KEGG R00762
   Note: Reaction included due to orthology and bidirectional BLAST with S. cerevisiae gene, added by getModelFromHomology

115. fructose-bisphosphate aldolase (y000450), EC 4.1.2.13
   0.172102 prot_Q6C4K5 + D-fructose 1,6-bisphosphate -> dihydroxyacetone phosphate + glyceraldehyde 3-phosphate  (cytoplasm)
   Genes: YALI0E26004g
   Evidence: PMID 8435847
   Note: Reaction included due to orthology and bidirectional BLAST with S. cerevisiae gene, added by getModelFromHomology

116. D-fructose 1-phosphate D-glyceraldehyde-3-phosphate-lyase (reversible) (y000322_REV), EC 4.1.2.13
   1.11824 prot_Q6C4K5 + D-glyceraldehyde + dihydroxyacetone phosphate -> D-fructose 1-phosphate  (cytoplasm)
   Genes: YALI0E26004g
   KEGG R02568
   Note: Reaction included due to orthology and bidirectional BLAST with S. cerevisiae gene, added by getModelFromHomology

117. D-fructose 1-phosphate D-glyceraldehyde-3-phosphate-lyase (y000322), EC 4.1.2.13
   1.35305 prot_Q6C4K5 + D-fructose 1-phosphate -> D-glyceraldehyde + dihydroxyacetone phosphate  (cytoplasm)
   Genes: YALI0E26004g
   KEGG R02568
   Note: Reaction included due to orthology and bidirectional BLAST with S. cerevisiae gene, added by getModelFromHomology

118. fructose-bisphosphate aldolase (reversible) (y000450_REV), EC 4.1.2.13
   0.77654 prot_Q6C4K5 + dihydroxyacetone phosphate + glyceraldehyde 3-phosphate -> D-fructose 1,6-bisphosphate  (cytoplasm)
   Genes: YALI0E26004g
   Evidence: PMID 8435847
   Note: Reaction included due to orthology and bidirectional BLAST with S. cerevisiae gene, added by getModelFromHomology

119. sedoheptulose 1,7-bisphosphate D-glyceraldehyde-3-phosphate-lyase (reversible) (y000990_REV), EC 4.1.2.13
   1.80982 prot_Q6C4K5 + D-erythrose 4-phosphate + dihydroxyacetone phosphate -> sedoheptulose 1,7-bisphosphate  (cytoplasm)
   Genes: YALI0E26004g
   KEGG R01829
   Note: Reaction included due to orthology and bidirectional BLAST with S. cerevisiae gene, added by getModelFromHomology

120. sedoheptulose 1,7-bisphosphate D-glyceraldehyde-3-phosphate-lyase (y000990), EC 4.1.2.13
   1.25718 prot_Q6C4K5 + sedoheptulose 1,7-bisphosphate -> D-erythrose 4-phosphate + dihydroxyacetone phosphate  (cytoplasm)
   Genes: YALI0E26004g
   KEGG R01829
   Note: Reaction included due to orthology and bidirectional BLAST with S. cerevisiae gene, added by getModelFromHomology

121. triose-phosphate isomerase (y001054), EC 5.3.1.1
   0.0148944 prot_Q6C2T9 + dihydroxyacetone phosphate -> glyceraldehyde 3-phosphate  (cytoplasm)
   Genes: YALI0F05214g
   Evidence: PMID 6759603
   Note: Reaction included due to orthology and bidirectional BLAST with S. cerevisiae gene, added by getModelFromHomology

122. glyceraldehyde-3-phosphate dehydrogenase (y000486), EC 1.2.1.12
   0.0717321 prot_Q6CCU7 + glyceraldehyde 3-phosphate + NAD + phosphate -> 1,3-bisphospho-D-glycerate + H+ + NADH  (cytoplasm)
   Genes: YALI0C06369g
   Evidence: PMID 3905788
   Note: Reaction included due to orthology and bidirectional BLAST with S. cerevisiae gene, added by getModelFromHomology

123. diphosphoglyceromutase (y000356), EC 5.4.2.11
   6.32824 prot_Q6CFX7 + 1,3-bisphospho-D-glycerate -> 2,3-bisphospho-D-glyceric acid + H+  (cytoplasm)
   Genes: YALI0B02728g
   Evidence: PMID 6313356
   KEGG R01662
   Note: Reaction included due to orthology and bidirectional BLAST with S. cerevisiae gene, added by getModelFromHomology

124. diphosphoglyceromutase (reversible) (y000356_REV), EC 5.4.2.11
   1.39512 prot_Q6CFX7 + 2,3-bisphospho-D-glyceric acid + H+ -> 1,3-bisphospho-D-glycerate  (cytoplasm)
   Genes: YALI0B02728g
   Evidence: PMID 6313356
   KEGG R01662
   Note: Reaction included due to orthology and bidirectional BLAST with S. cerevisiae gene, added by getModelFromHomology

125. glyceraldehyde-3-phosphate dehydrogenase (reversible) (y000486_REV), EC 1.2.1.12
   0.115421 prot_Q6CCU7 + 1,3-bisphospho-D-glycerate + H+ + NADH -> glyceraldehyde 3-phosphate + NAD + phosphate  (cytoplasm)
   Genes: YALI0C06369g
   Evidence: PMID 3905788
   Note: Reaction included due to orthology and bidirectional BLAST with S. cerevisiae gene, added by getModelFromHomology

126. triose-phosphate isomerase (reversible) (y001054_REV), EC 5.3.1.1
   0.182849 prot_Q6C2T9 + glyceraldehyde 3-phosphate -> dihydroxyacetone phosphate  (cytoplasm)
   Genes: YALI0F05214g
   Evidence: PMID 6759603
   Note: Reaction included due to orthology and bidirectional BLAST with S. cerevisiae gene, added by getModelFromHomology

127. phosphoglycerate kinase (y000892), EC 2.7.2.3
   0.0129132 prot_P29407 + 1,3-bisphospho-D-glycerate + ADP -> 3-phosphoglycerate + ATP  (cytoplasm)
   Genes: YALI0D12400g
   Evidence: PMID 6347186
   KEGG R01512
   Note: Reaction included due to bidirectional BLAST with S. cerevisiae gene, added by getModelFromHomology

128. phosphoglycerate kinase (reversible) (y000892_REV), EC 2.7.2.3
   0.0351318 prot_P29407 + 3-phosphoglycerate + ATP -> 1,3-bisphospho-D-glycerate + ADP  (cytoplasm)
   Genes: YALI0D12400g
   Evidence: PMID 6347186
   KEGG R01512
   Note: Reaction included due to bidirectional BLAST with S. cerevisiae gene, added by getModelFromHomology

129. phosphoglycerate mutase (y000893), EC 5.4.2.11
   0.0144439 prot_Q6CFX7 + 3-phosphoglycerate -> 2-phospho-D-glyceric acid  (cytoplasm)
   Genes: YALI0B02728g
   Evidence: PMID 3033435
   KEGG R01518
   Note: Reaction included due to orthology and bidirectional BLAST with S. cerevisiae gene, added by getModelFromHomology

130. enolase (y000366), EC 4.2.1.11
   0.0571329 prot_Q6C1F3 + 2-phospho-D-glyceric acid -> H2O + phosphoenolpyruvate  (cytoplasm)
   Genes: YALI0F16819g
   Evidence: PMID 7520111
   KEGG R00658
   Note: Reaction included due to orthology and bidirectional BLAST with S. cerevisiae gene, added by getModelFromHomology

131. enolase (reversible) (y000366_REV), EC 4.2.1.11
   0.385693 prot_Q6C1F3 + H2O + phosphoenolpyruvate -> 2-phospho-D-glyceric acid  (cytoplasm)
   Genes: YALI0F16819g
   Evidence: PMID 7520111
   KEGG R00658
   Note: Reaction included due to orthology and bidirectional BLAST with S. cerevisiae gene, added by getModelFromHomology

132. phosphoglycerate mutase (reversible) (y000893_REV), EC 5.4.2.11
   1.21443 prot_Q6CFX7 + 2-phospho-D-glyceric acid -> 3-phosphoglycerate  (cytoplasm)
   Genes: YALI0B02728g
   Evidence: PMID 3033435
   KEGG R01518
   Note: Reaction included due to orthology and bidirectional BLAST with S. cerevisiae gene, added by getModelFromHomology

133. pyruvate kinase (y000962), EC 2.7.1.40
   0.0678496 prot_P30614 + ADP + H+ + phosphoenolpyruvate -> ATP + pyruvate  (cytoplasm)
   Genes: YALI0F09185g
   Evidence: PMID 6185493
   KEGG R00200
   Note: Reaction included due to orthology and bidirectional BLAST with S. cerevisiae gene, added by getModelFromHomology

134. pyruvate decarboxylase (y000959_EXP_1), EC 4.1.1.-, 4.1.1.1, 4.1.1.43, 4.1.1.74
   0.088858 prot_Q6CA04 + H+ + pyruvate -> acetaldehyde + CO2  (cytoplasm)
   Genes: YALI0D06930g
   KEGG R00224

135. acetaldehyde condensation (y000095_EXP_1), EC 4.1.1.-, 4.1.1.1, 4.1.1.43, 4.1.1.74
   2.51248 prot_Q6CA04 + 2 acetaldehyde -> (R)-acetoin  (cytoplasm)
   Genes: YALI0D06930g
   Evidence: PMID 12902239

136. acetaldehyde condensation (y000095_EXP_2), EC 4.1.1.-, 4.1.1.1, 4.1.1.43, 4.1.1.74
   7.01179 prot_Q6C9L5 + 2 acetaldehyde -> (R)-acetoin  (cytoplasm)
   Genes: YALI0D10131g
   Evidence: PMID 12902239

137. pyruvate decarboxylase (acetoin-forming) (y000960_EXP_1), EC 4.1.1.-, 4.1.1.1, 4.1.1.43, 4.1.1.74
   0.088858 prot_Q6CA04 + acetaldehyde + H+ + pyruvate -> (R)-acetoin + CO2  (cytoplasm)
   Genes: YALI0D06930g
   Evidence: PMID 12902239

138. pyruvate decarboxylase (acetoin-forming) (y000960_EXP_2), EC 4.1.1.-, 4.1.1.1, 4.1.1.43, 4.1.1.74
   0.0841787 prot_Q6C9L5 + acetaldehyde + H+ + pyruvate -> (R)-acetoin + CO2  (cytoplasm)
   Genes: YALI0D10131g
   Evidence: PMID 12902239

139. alcohol dehydrogenase, (acetaldehyde to ethanol) (y002115_EXP_1), EC 1.1.1.1
   0.00293571 prot_Q6CGX5 + acetaldehyde + H+ + NADH -> ethanol + NAD  (cytoplasm)
   Genes: YALI0A15147g
   Evidence: PMID 12499363
   KEGG R00754

140. alcohol dehydrogenase (ethanol to acetaldehyde) (y000163_EXP_1), EC 1.1.1.1
   0.003425 prot_Q6CGX5 + ethanol + NAD -> acetaldehyde + H+ + NADH  (cytoplasm)
   Genes: YALI0A15147g
   Evidence: PMID 12702265
   KEGG R00754
   Note: Reaction included due to orthology with S. cerevisiae gene, added by getModelFromHomology

141. alcohol dehydrogenase, (acetaldehyde to ethanol) (y002115_EXP_2), EC 1.1.1.1
   0.00294087 prot_Q6CGT5 + acetaldehyde + H+ + NADH -> ethanol + NAD  (cytoplasm)
   Genes: YALI0A16379g
   Evidence: PMID 12499363
   KEGG R00754

142. alcohol dehydrogenase (ethanol to acetaldehyde) (y000163_EXP_2), EC 1.1.1.1
   0.00343102 prot_Q6CGT5 + ethanol + NAD -> acetaldehyde + H+ + NADH  (cytoplasm)
   Genes: YALI0A16379g
   Evidence: PMID 12702265
   KEGG R00754
   Note: Reaction included due to orthology with S. cerevisiae gene, added by getModelFromHomology

143. alcohol dehydrogenase, (acetaldehyde to ethanol) (y002115_EXP_3), EC 1.1.1.1
   0.00294667 prot_Q6C7T0 + acetaldehyde + H+ + NADH -> ethanol + NAD  (cytoplasm)
   Genes: YALI0D25630g
   Evidence: PMID 12499363
   KEGG R00754

144. alcohol dehydrogenase (ethanol to acetaldehyde) (y000163_EXP_3), EC 1.1.1.1
   0.00343778 prot_Q6C7T0 + ethanol + NAD -> acetaldehyde + H+ + NADH  (cytoplasm)
   Genes: YALI0D25630g
   Evidence: PMID 12702265
   KEGG R00754
   Note: Reaction included due to orthology with S. cerevisiae gene, added by getModelFromHomology

145. alcohol dehydrogenase, (acetaldehyde to ethanol) (y002115_EXP_4), EC 1.1.1.1
   0.00298048 prot_Q6C6P0 + acetaldehyde + H+ + NADH -> ethanol + NAD  (cytoplasm)
   Genes: YALI0E07766g
   Evidence: PMID 12499363
   KEGG R00754

146. alcohol dehydrogenase (ethanol to acetaldehyde) (y000163_EXP_4), EC 1.1.1.1
   0.00347722 prot_Q6C6P0 + ethanol + NAD -> acetaldehyde + H+ + NADH  (cytoplasm)
   Genes: YALI0E07766g
   Evidence: PMID 12702265
   KEGG R00754
   Note: Reaction included due to orthology with S. cerevisiae gene, added by getModelFromHomology

147. alcohol dehydrogenase, (acetaldehyde to ethanol) (y002115_EXP_5), EC 1.1.1.1
   0.00296151 prot_F2Z678 + acetaldehyde + H+ + NADH -> ethanol + NAD  (cytoplasm)
   Genes: YALI0E17787g
   Evidence: PMID 12499363
   KEGG R00754

148. alcohol dehydrogenase (ethanol to acetaldehyde) (y000163_EXP_5), EC 1.1.1.1
   0.00345509 prot_F2Z678 + ethanol + NAD -> acetaldehyde + H+ + NADH  (cytoplasm)
   Genes: YALI0E17787g
   Evidence: PMID 12702265
   KEGG R00754
   Note: Reaction included due to orthology with S. cerevisiae gene, added by getModelFromHomology

149. acetaldehyde dehydrogenase (y002116_EXP_1), EC 1.2.1.3
   0.0616875 prot_Q6CD79 + acetaldehyde + H2O + NAD -> acetate + H+ + NADH  (cytoplasm)
   Genes: YALI0C03025g
   KEGG R00711
   Note: Reaction included due to bidirectional BLAST with S. cerevisiae gene, added by getModelFromHomology

150. acetaldehyde dehydrogenase (y002116_EXP_2), EC 1.2.1.3
   0.0615799 prot_Q6C9V7 + acetaldehyde + H2O + NAD -> acetate + H+ + NADH  (cytoplasm)
   Genes: YALI0D07942g
   KEGG R00711
   Note: Reaction included due to bidirectional BLAST with S. cerevisiae gene, added by getModelFromHomology

151. acetaldehyde dehydrogenase (y002116_EXP_3), EC 1.2.1.3
   0.0654201 prot_Q6C7J6 + acetaldehyde + H2O + NAD -> acetate + H+ + NADH  (cytoplasm)
   Genes: YALI0E00264g
   KEGG R00711
   Note: Reaction included due to bidirectional BLAST with S. cerevisiae gene, added by getModelFromHomology

152. acetaldehyde dehydrogenase (y002116_EXP_4), EC 1.2.1.3
   0.0649028 prot_Q6C2W9 + acetaldehyde + H2O + NAD -> acetate + H+ + NADH  (cytoplasm)
   Genes: YALI0F04444g
   KEGG R00711
   Note: Reaction included due to bidirectional BLAST with S. cerevisiae gene, added by getModelFromHomology

153. pyruvate decarboxylase (y000959_EXP_2), EC 4.1.1.-, 4.1.1.1, 4.1.1.43, 4.1.1.74
   0.0841787 prot_Q6C9L5 + H+ + pyruvate -> acetaldehyde + CO2  (cytoplasm)
   Genes: YALI0D10131g
   KEGG R00224

154. sedoheptulose bisphosphatase (y002126), EC 3.1.3.37
   1.82646 prot_Q6C9Q2 + sedoheptulose 1,7-bisphosphate -> phosphate + sedoheptulose 7-phosphate  (cytoplasm)
   Genes: YALI0D09229g
   Evidence: PMID 21663798, 22672422
   KEGG R01845
   Note: Reaction included due to orthology and bidirectional BLAST with S. cerevisiae gene, added by getModelFromHomology

155. phosphofructokinase (s7p) (y000887), EC 2.7.1.11
   0.0807291 prot_P59680 + ATP + sedoheptulose 7-phosphate -> ADP + H+ + sedoheptulose 1,7-bisphosphate  (cytoplasm)
   Genes: YALI0D16357g and YALI0D16357g
   KEGG R01843
   Note: Reaction included due to bidirectional BLAST with S. cerevisiae gene, added by getModelFromHomology

156. phosphoglucomutase (y000888), EC 5.4.2.2
   2.0542 prot_Q6C7B8 + D-glucose 6-phosphate -> D-glucose 1-phosphate  (cytoplasm)
   Genes: YALI0E02090g
   Evidence: PMID 18042468, 8119301
   KEGG R08639
   Note: Reaction included due to orthology and bidirectional BLAST with S. cerevisiae gene, added by getModelFromHomology

157. phosphoglucomutase (reversible) (y000888_REV), EC 5.4.2.2
   1.24272 prot_Q6C7B8 + D-glucose 1-phosphate -> D-glucose 6-phosphate  (cytoplasm)
   Genes: YALI0E02090g
   Evidence: PMID 18042468, 8119301
   KEGG R08639
   Note: Reaction included due to orthology and bidirectional BLAST with S. cerevisiae gene, added by getModelFromHomology

158. hexokinase (D-glucose:ATP) (y000534_EXP_1), EC 2.7.1.1, 2.7.1.2
   9.84265 prot_F2Z672 + ATP + D-glucose -> ADP + D-glucose 6-phosphate + H+  (cytoplasm)
   Genes: YALI0B22308g
   Evidence: PMID 6394965
   KEGG R00299
   Note: Reaction included due to bidirectional BLAST with S. cerevisiae gene, added by getModelFromHomology

159. hexokinase (D-glucose:ATP) (y000534_EXP_2), EC 2.7.1.1, 2.7.1.2
   8.06771 prot_Q6C5S9 + ATP + D-glucose -> ADP + D-glucose 6-phosphate + H+  (cytoplasm)
   Genes: YALI0E15488g
   Evidence: PMID 6394965
   KEGG R00299
   Note: Reaction included due to bidirectional BLAST with S. cerevisiae gene, added by getModelFromHomology

160. hexokinase (D-mannose:ATP) (y000535), EC 2.7.1.1
   0.26384 prot_F2Z672 + ATP + D-mannose -> ADP + D-mannose 6-phosphate + H+  (cytoplasm)
   Genes: YALI0B22308g
   KEGG R01326
   Note: Reaction included due to bidirectional BLAST with S. cerevisiae gene, added by getModelFromHomology

161. indole-3-pyruvate decarboxylase (y000567_EXP_1), EC 4.1.1.-, 4.1.1.1, 4.1.1.43, 4.1.1.74
   2.0231 prot_Q6CA04 + H+ + indole-3-pyruvate -> CO2 + indol-3-ylacetaldehyde  (cytoplasm)
   Genes: YALI0D06930g
   Evidence: PMID 12902239
   KEGG R01974

162. aldehyde dehydrogenase (tryptophol, NAD) (y000186_EXP_1), EC 1.1.1.-, 1.1.1.1, 1.1.1.284
   0.00624241 prot_Q6CGX5 + H+ + indol-3-ylacetaldehyde + NADH -> NAD + tryptophol  (cytoplasm)
   Genes: YALI0A15147g
   Evidence: PMID 12702265
   KEGG R02679
   Note: Reaction included due to orthology with S. cerevisiae gene, added by getModelFromHomology

163. aldehyde dehydrogenase (tryptophol, NAD) (y000186_EXP_2), EC 1.1.1.-, 1.1.1.1, 1.1.1.284
   0.00625338 prot_Q6CGT5 + H+ + indol-3-ylacetaldehyde + NADH -> NAD + tryptophol  (cytoplasm)
   Genes: YALI0A16379g
   Evidence: PMID 12702265
   KEGG R02679
   Note: Reaction included due to orthology with S. cerevisiae gene, added by getModelFromHomology

164. aldehyde dehydrogenase (tryptophol, NAD) (y000186_EXP_3), EC 1.1.1.-, 1.1.1.1, 1.1.1.284
   0.00626569 prot_Q6C7T0 + H+ + indol-3-ylacetaldehyde + NADH -> NAD + tryptophol  (cytoplasm)
   Genes: YALI0D25630g
   Evidence: PMID 12702265
   KEGG R02679
   Note: Reaction included due to orthology with S. cerevisiae gene, added by getModelFromHomology

165. aldehyde dehydrogenase (tryptophol, NAD) (y000186_EXP_4), EC 1.1.1.-, 1.1.1.1, 1.1.1.284
   0.00633759 prot_Q6C6P0 + H+ + indol-3-ylacetaldehyde + NADH -> NAD + tryptophol  (cytoplasm)
   Genes: YALI0E07766g
   Evidence: PMID 12702265
   KEGG R02679
   Note: Reaction included due to orthology with S. cerevisiae gene, added by getModelFromHomology

166. aldehyde dehydrogenase (tryptophol, NAD) (y000186_EXP_5), EC 1.1.1.-, 1.1.1.1, 1.1.1.284
   0.00629725 prot_F2Z678 + H+ + indol-3-ylacetaldehyde + NADH -> NAD + tryptophol  (cytoplasm)
   Genes: YALI0E17787g
   Evidence: PMID 12702265
   KEGG R02679
   Note: Reaction included due to orthology with S. cerevisiae gene, added by getModelFromHomology

167. aldehyde dehydrogenase (tryptophol, NAD) (y000186_EXP_6), EC 1.1.1.-, 1.1.1.1, 1.1.1.284
   0.32533 prot_Q6C297 + H+ + indol-3-ylacetaldehyde + NADH -> NAD + tryptophol  (cytoplasm)
   Genes: YALI0F09603g
   Evidence: PMID 12702265
   KEGG R02679
   Note: Reaction included due to orthology with S. cerevisiae gene, added by getModelFromHomology

168. indole-3-pyruvate decarboxylase (y000567_EXP_2), EC 4.1.1.-, 4.1.1.1, 4.1.1.43, 4.1.1.74
   15.6152 prot_Q6C9L5 + H+ + indole-3-pyruvate -> CO2 + indol-3-ylacetaldehyde  (cytoplasm)
   Genes: YALI0D10131g
   Evidence: PMID 12902239
   KEGG R01974

169. phosphoenolpyruvate carboxykinase (y000884), EC 4.1.1.49
   0.453501 prot_Q6CBN4 + ATP + oxaloacetate -> ADP + CO2 + phosphoenolpyruvate  (cytoplasm)
   Genes: YALI0C16995g
   KEGG R00341
   Note: Reaction included due to orthology and bidirectional BLAST with S. cerevisiae gene, added by getModelFromHomology

170. pyruvate dehydrogenase (y000961), EC 1.2.4.1, 1.8.1.4, 2.3.1.12
   0.0248965 prot_Q6C0Y7 [cytoplasm] + 0.0205721 prot_Q6C4G4 [cytoplasm] + 0.0261443 prot_Q6C812 [cytoplasm] + 0.0303406 prot_Q6C8C6 [cytoplasm] + 0.0250149 prot_Q6CF67 [cytoplasm] + CoA [mitochondrion] + NAD [mitochondrion] + pyruvate [mitochondrion] -> acetyl-CoA [mitochondrion] + CO2 [mitochondrion] + NADH [mitochondrion]
   Genes: YALI0E27005g and YALI0F20702g and YALI0D20768g and YALI0B09845g and YALI0D23683g
   Evidence: PMID 8433986
   KEGG R00209
   Note: Reaction included due to orthology and bidirectional BLAST with S. cerevisiae gene, added by getModelFromHomology, manual curated grRules

171. tetrahydrofolate aminomethyltransferase (y001030), EC 1.4.4.2, 1.8.1.4, 2.1.2.10
   0.854835 prot_Q6C340 [cytoplasm] + 0.369917 prot_Q6C7J7 [cytoplasm] + 1.03155 prot_Q6C8C6 [cytoplasm] + 2.11052 prot_Q6CHE0 [cytoplasm] + 5,10-methenyl-THF [mitochondrion] + H2O [mitochondrion] -> 5-formyltetrahydrofolic acid [mitochondrion] + H+ [mitochondrion]
   Genes: YALI0E00242g and YALI0F02849g and YALI0D20768g and YALI0A09856g
   Note: Reaction included due to orthology and bidirectional BLAST with S. cerevisiae gene, added by getModelFromHomology, manual curated grRules

172. glycine-cleavage complex (lipoamide) (y000504), EC 1.4.4.2, 1.8.1.4, 2.1.2.10
   0.0188281 prot_Q6C340 [cytoplasm] + 0.00814758 prot_Q6C7J7 [cytoplasm] + 0.0227204 prot_Q6C8C6 [cytoplasm] + 0.0464852 prot_Q6CHE0 [cytoplasm] + H+ [mitochondrion] + L-glycine [mitochondrion] + lipoamide [mitochondrion] -> CO2 [mitochondrion] + S(8)-aminomethyldihydrolipoamide [mitochondrion]
   Genes: YALI0E00242g and YALI0F02849g and YALI0D20768g and YALI0A09856g
   Note: Reaction included due to orthology and bidirectional BLAST with S. cerevisiae gene, added by getModelFromHomology, manual curated grRules

173. glycine-cleavage system (lipoamide) (y000509), EC 1.4.4.2, 1.8.1.4, 2.1.2.10
   0.702061 prot_Q6C340 [cytoplasm] + 0.303806 prot_Q6C7J7 [cytoplasm] + 0.847197 prot_Q6C8C6 [cytoplasm] + 1.73334 prot_Q6CHE0 [cytoplasm] + S(8)-aminomethyldihydrolipoamide [mitochondrion] + THF [mitochondrion] -> 5,10-methylenetetrahydrofolate [mitochondrion] + ammonium [mitochondrion] + dihydrolipoamide [mitochondrion]
   Genes: YALI0E00242g and YALI0F02849g and YALI0D20768g and YALI0A09856g
   Note: Reaction included due to orthology and bidirectional BLAST with S. cerevisiae gene, added by getModelFromHomology, manual curated grRules

174. glycine-cleavage complex (lipoamide) (y000505), EC 1.2.4.2, 1.4.4.2, 1.8.1.4, 2.1.2.10, 2.3.1.61
   0.0135923 prot_Q6C340 [cytoplasm] + 0.00588184 prot_Q6C7J7 [cytoplasm] + 0.0164022 prot_Q6C8C6 [cytoplasm] + 0.0335583 prot_Q6CHE0 [cytoplasm] + dihydrolipoamide [mitochondrion] + NAD [mitochondrion] -> H+ [mitochondrion] + lipoamide [mitochondrion] + NADH [mitochondrion]
   Genes: YALI0E00242g and YALI0F02849g and YALI0D20768g and YALI0A09856g
   KEGG R01698
   Note: Reaction included due to orthology and bidirectional BLAST with S. cerevisiae gene, added by getModelFromHomology, manual curated grRules

175. oxoglutarate dehydrogenase (lipoamide) (y000832), EC 1.2.4.2, 1.8.1.4, 2.3.1.61
   0.0486757 prot_Q6C3M8 [cytoplasm] + 0.0208967 prot_Q6C5L8 [cytoplasm] + 0.0227204 prot_Q6C8C6 [cytoplasm] + 2-oxoglutarate [mitochondrion] + H+ [mitochondrion] + lipoamide [mitochondrion] -> CO2 [mitochondrion] + S(8)-succinyldihydrolipoamide [mitochondrion]
   Genes: YALI0E16929g and YALI0D20768g and YALI0E33517g
   Evidence: PMID 10224250
   Note: Reaction included due to bidirectional BLAST with S. cerevisiae gene, added by getModelFromHomology

176. oxoglutarate dehydrogenase (dihydrolipoamide S-succinyltransferase) (y000831), EC 1.2.4.2, 1.8.1.4, 2.3.1.61
   3.94079 prot_Q6C3M8 [cytoplasm] + 1.6918 prot_Q6C5L8 [cytoplasm] + 1.83945 prot_Q6C8C6 [cytoplasm] + CoA [mitochondrion] + S(8)-succinyldihydrolipoamide [mitochondrion] -> dihydrolipoamide [mitochondrion] + succinyl-CoA [mitochondrion]
   Genes: YALI0E16929g and YALI0D20768g and YALI0E33517g
   Evidence: PMID 2178788
   Note: Reaction included due to bidirectional BLAST with S. cerevisiae gene, added by getModelFromHomology

177. glycine-cleavage complex (lipoylprotein) (y000506), EC 1.4.4.2, 1.8.1.4, 2.1.2.10
   3.34138 prot_Q6C340 [cytoplasm] + 1.44593 prot_Q6C7J7 [cytoplasm] + 4.03215 prot_Q6C8C6 [cytoplasm] + 8.24963 prot_Q6CHE0 [cytoplasm] + H+ [mitochondrion] + L-glycine [mitochondrion] + lipoylprotein [mitochondrion] -> CO2 [mitochondrion] + S(8)-aminomethyldihydrolipoylprotein [mitochondrion]
   Genes: YALI0E00242g and YALI0F02849g and YALI0D20768g and YALI0A09856g
   KEGG R03425
   Note: Reaction included due to orthology and bidirectional BLAST with S. cerevisiae gene, added by getModelFromHomology, manual curated grRules

178. glycine-cleavage complex (lipoylprotein) (y000507), EC 1.4.4.2, 1.8.1.4, 2.1.2.10
   3.41573 prot_Q6C340 [cytoplasm] + 1.47811 prot_Q6C7J7 [cytoplasm] + 4.12186 prot_Q6C8C6 [cytoplasm] + 8.43319 prot_Q6CHE0 [cytoplasm] + S(8)-aminomethyldihydrolipoylprotein [mitochondrion] + THF [mitochondrion] -> 5,10-methylenetetrahydrofolate [mitochondrion] + ammonium [mitochondrion] + dihydrolipoylprotein [mitochondrion]
   Genes: YALI0E00242g and YALI0F02849g and YALI0D20768g and YALI0A09856g
   Note: Reaction included due to orthology and bidirectional BLAST with S. cerevisiae gene, added by getModelFromHomology, manual curated grRules

179. glycine-cleavage complex (lipoylprotein) (y000508), EC 1.4.4.2, 1.8.1.4, 2.1.2.10
   0.0135923 prot_Q6C340 [cytoplasm] + 0.00588184 prot_Q6C7J7 [cytoplasm] + 0.0164022 prot_Q6C8C6 [cytoplasm] + 0.0335583 prot_Q6CHE0 [cytoplasm] + dihydrolipoylprotein [mitochondrion] + NAD [mitochondrion] -> H+ [mitochondrion] + lipoylprotein [mitochondrion] + NADH [mitochondrion]
   Genes: YALI0E00242g and YALI0F02849g and YALI0D20768g and YALI0A09856g
   KEGG R03815
   Note: Reaction included due to orthology and bidirectional BLAST with S. cerevisiae gene, added by getModelFromHomology, manual curated grRules

180. phosphopentomutase (y000907_EXP_1), EC 5.4.2.2, 5.4.2.7
   1.01158 prot_Q6C7B8 + alpha-D-ribose 1-phosphate -> ribose-5-phosphate  (cytoplasm)
   Genes: YALI0E02090g
   Note: Reaction included due to orthology and bidirectional BLAST with S. cerevisiae gene, added by getModelFromHomology

181. phosphopentomutase (reversible) (y000907_REV_EXP_1), EC 5.4.2.2, 5.4.2.7
   1.94843 prot_Q6C7B8 + ribose-5-phosphate -> alpha-D-ribose 1-phosphate  (cytoplasm)
   Genes: YALI0E02090g
   Note: Reaction included due to orthology and bidirectional BLAST with S. cerevisiae gene, added by getModelFromHomology

182. phosphopentomutase (y000907_EXP_2), EC 5.4.2.2, 5.4.2.7
   7.97538 prot_Q6C7B1 + alpha-D-ribose 1-phosphate -> ribose-5-phosphate  (cytoplasm)
   Genes: YALI0E02244g
   Note: Reaction included due to orthology and bidirectional BLAST with S. cerevisiae gene, added by getModelFromHomology

183. phosphopentomutase (reversible) (y000907_REV_EXP_2), EC 5.4.2.2, 5.4.2.7
   6.40633 prot_Q6C7B1 + ribose-5-phosphate -> alpha-D-ribose 1-phosphate  (cytoplasm)
   Genes: YALI0E02244g
   Note: Reaction included due to orthology and bidirectional BLAST with S. cerevisiae gene, added by getModelFromHomology

184. UDPglucose 4-epimerase (y001070), EC 5.1.3.2, 5.1.3.3
   1.82136 prot_Q6C4H2 + UDP-D-glucose -> UDP-D-galactose  (cytoplasm)
   Genes: YALI0E26829g
   Note: Reaction included due to orthology and bidirectional BLAST with S. cerevisiae gene, added by getModelFromHomology

185. UDPglucose 4-epimerase (reversible) (y001070_REV), EC 5.1.3.2, 5.1.3.3
   1.82136 prot_Q6C4H2 + UDP-D-galactose -> UDP-D-glucose  (cytoplasm)
   Genes: YALI0E26829g
   Note: Reaction included due to orthology and bidirectional BLAST with S. cerevisiae gene, added by getModelFromHomology